# Cardiolipin Biosynthesis CL(15:1(9Z)/20:1(11Z)/15:1(9Z)/20:1(13Z)) (SMP0011536, PW012394)

Organism: Saccharomyces cerevisiae
Category: Metabolic

## Summary
The biosynthesis of cardiolipin (CL) begins in the endoplasmic reticulum. Glycerone phosphate interacts with an NADPH resulting in the release of NADP and glycerol 3-phosphate. Glycerol 3-phosphate reacts with glycerol-3-phosphate O-acyltransferase resulting in the release of 1-acyl-sn-glycerol 3-phosphate (lysophosphatidic acid or LysoPA). The resulting compound reacts with an acyl-CoA via lysophosphatidate acyltransferase, resulting in the release of a phosphatidic acid (PA or 1,2-diacyl-sn-glycerol 3-phosphate). Phosphatidic acid is transported to the mitochondrial outer membrane. Once in, it gets transported into the mitochondrial inner membrane. The phosphatidic acid reacts with cytidine triphosphate through a phosphatidate cytidyltransferase resulting in the release of a CDP-diacylglycerol (CDP-DG). The resulting compound reacts with a glycerol 3-phosphate through a CDP-diacylglycerol-glycerol-3-phosphate 3-phosphatidyltransferase resulting in the release of cytidine monophosphate and phosphatidylglycerophosphate (PGP). PGP reacts with phosphatidylglycerophosphatase GEP4 resulting in the release of phosphatidylglycerol (PG). PG reacts with a CDP-DG through a cardiolipin synthase resulting in the release of CL and cytidine monophosphate. Cardiolipin remodelling begins with the removal of an acyl chain to form 1-monolysocardiolipin (1-MLCL) via the lipase Cld1p. This is followed by the enzyme Taz1p transferring an acyl chain from a phospholipid (e.g. phosphatidylcholine) to reform cardiolipin.

## Steps
1. Hydrogen Ion + Glycerone phosphate + NADPH => NADP + Glycerol 3-phosphate
2. (2E)-Hexadecenoyl-CoA + Glycerol 3-phosphate => Coenzyme A + 1-palmitoylglycerol 3-phosphate; enzyme: Glycerol-3-phosphate O-acyltransferase (GPT2, SCT1)
3. Palmityl-CoA + 1-palmitoylglycerol 3-phosphate => Coenzyme A + PA(15:1(9Z)/20:1(11Z)); enzyme: oleoyl-CoA: lysophosphatidate acyltransferase (LOA1, ALE1, TGL4, SLC1, TGL5)
4. Transport: PA(15:1(9Z)/20:1(11Z)) [Mitochondrial Outer Membrane] => PA(15:1(9Z)/20:1(11Z)) [Inner Membrane]; transporter: Ups1/Mdm35p heterodimer (UPS1, MDM35)
5. Transport: PA(15:1(9Z)/20:1(11Z)) [Endoplasmic Reticulum] => PA(15:1(9Z)/20:1(11Z)) [Mitochondrial Outer Membrane]; transporter: ERMES COMPLEX (MMM1, MDM12, MDM10, MDM34)
6. Cytidine triphosphate + Hydrogen Ion + PA(15:1(9Z)/20:1(11Z)) => CDP-DG(15:1(9Z)/20:1(11Z)) + Pyrophosphate; enzyme: Phosphatidate cytidylyltransferase (CDS1, TAM41); EC 2.7.7.41
7. CDP-DG(15:1(9Z)/20:1(11Z)) + Glycerol 3-phosphate => Cytidine monophosphate + PGP(15:1(9Z)/20:1(11Z)) + Hydrogen Ion; enzyme: CDP-diacylglycerol--glycerol-3-phosphate 3-phosphatidyltransferase (PGS1); EC 2.7.8.5
8. Water + PGP(15:1(9Z)/20:1(11Z)) => PG(15:1(9Z)/20:1(11Z)) + Phosphate; enzyme: Phosphatidylglycerophosphatase GEP4, mitochondrial (GEP4); EC 3.1.3.27
9. PG(15:1(9Z)/20:1(11Z)) + CDP-DG(15:1(9Z)/20:1(13Z)) => Cytidine monophosphate + Hydrogen Ion + CL(15:1(9Z)/20:1(11Z)/15:1(9Z)/20:1(13Z)); enzyme: Cardiolipin synthase (CMP-forming) (CRD1); EC 2.7.8.41
10. CL(15:1(9Z)/20:1(11Z)/15:1(9Z)/20:1(13Z)) => CL(15:1(9Z)/20:1(11Z)/15:1(9Z)/20:1(13Z)) (the change is not specified)
11. CL(15:1(9Z)/20:1(11Z)/15:1(9Z)/20:1(13Z)) => 1-MLCL(0:0/16:0/16:0/16:0); enzyme: lipase Cldp1 (CENPK1137D_3078)
12. 1-MLCL(0:0/16:0/16:0/16:0) => 2-MLCL(16:0/16:0/16:0/0:0)
13. 2-MLCL(16:0/16:0/16:0/0:0) => 2-MLCL(16:0/16:0/16:0/0:0) (the change is not specified)
14. 2-MLCL(16:0/16:0/16:0/0:0) => CL(15:1(9Z)/20:1(11Z)/15:1(9Z)/20:1(13Z)); enzyme: transacylase Taz1p (CENPK1137D_1833)

## Proteins
Glycerol-3-phosphate O-acyltransferase 2 (GPT2, P36148); Glycerol-3-phosphate O-acyltransferase 1 (SCT1, P32784); acyl-CoA:lyso-phospholipid acyltransferase (ALE1, Q08548); Probable 1-acyl-sn-glycerol-3-phosphate acyltransferase (SLC1, P33333); Lipase 4 (TGL4, P36165); Lysophosphatidic acid:oleoyl-CoA acyltransferase 1 (LOA1, Q06508); Lipase 5 (TGL5, Q12043); CDP-diacylglycerol--glycerol-3-phosphate 3-phosphatidyltransferase (PGS1, P25578); Phosphatidate cytidylyltransferase, mitochondrial (TAM41, P53230); Phosphatidylglycerophosphatase GEP4, mitochondrial (GEP4, P38812); Protein UPS1, mitochondrial (UPS1, Q05776); Mitochondrial distribution and morphology protein 34 (MDM34, P53083); Phosphatidate cytidylyltransferase (CDS1, P38221); Mitochondrial distribution and morphology protein 35 (MDM35, O60200); Maintenance of mitochondrial morphology protein 1 (MMM1, P41800); Mitochondrial distribution and morphology protein 10 (MDM10, P18409); Mitochondrial distribution and morphology protein 12 (MDM12, Q92328); Cardiolipin synthase (CMP-forming) (CRD1, Q07560); lipase Cldp1 (CENPK1137D_3078, N1P9W4); transacylase Taz1p (CENPK1137D_1833, N1NWI7)

## Metabolites
(2E)-Hexadecenoyl-CoA; 1-MLCL(0:0/16:0/16:0/16:0); 1-palmitoylglycerol 3-phosphate; 2-MLCL(16:0/16:0/16:0/0:0); CDP-DG(15:1(9Z)/20:1(11Z)); CDP-DG(15:1(9Z)/20:1(13Z)); CL(15:1(9Z)/20:1(11Z)/15:1(9Z)/20:1(13Z)); Coenzyme A; Cytidine monophosphate; Cytidine triphosphate; Glycerol 3-phosphate; Glycerone phosphate; Hydrogen Ion; NADP; NADPH; PA(15:1(9Z)/20:1(11Z)); PG(15:1(9Z)/20:1(11Z)); PGP(15:1(9Z)/20:1(11Z)); Palmityl-CoA; Phosphate; Pyrophosphate; Water